KBase model GCF_000218875.1: Valine, leucine and isoleucine biosynthesis
Organism: Zymomonas mobilis subsp. pomaceae ATCC 29192
8 reactions and 6 genes.
The model file names no subsystems; reactions are grouped by the subsystem or pathway that their identifiers have in BiGG, VMH, KEGG or MetaCyc, so a group may be only a fragment of its pathway.

- H2O + Acetyl-CoA + 3-Methyl-2-oxobutanoate -> CoA + H+ + 2-Isopropylmalate in the cytosol. acetyl-CoA:3-methyl-2-oxobutanoate C-acetyltransferase (thioester-hydrolysing, carboxymethyl-forming) (EC 2.3.3.13, 4.1.3.12), encoded by ZYMOP_RS01875.
- 2-Isopropylmalate <-> H2O + 2-Isopropylmaleate in the cytosol. 2-Isopropylmalate hydro-lyase (EC 4.2.1.33), encoded by ZYMOP_RS05765 or ZYMOP_RS05770 or (ZYMOP_RS05770 and ZYMOP_RS05765).
- 3-Isopropylmalate <-> H2O + 2-Isopropylmaleate in the cytosol. 3-Isopropylmalate hydro-lyase (EC 4.2.1.33), encoded by ZYMOP_RS05765 or ZYMOP_RS05770 or (ZYMOP_RS05770 and ZYMOP_RS05765).
- 2-Aceto-2-hydroxybutanoate <-> (R)-3-Hydroxy-3-methyl-2-oxopentanoate in the cytosol. (S)-2-Aceto-2-hydroxybutanoate:NADP+ oxidoreductase (isomerizing) (EC 1.1.1.86, 5.4.99.3), encoded by ZYMOP_RS00795.
- NADP + 2,3-Dihydroxy-3-methylvalerate <-> NADPH + H+ + (R)-3-Hydroxy-3-methyl-2-oxopentanoate in the cytosol. (R)-2,3-Dihydroxy-3-methylpentanoate:NADP+ oxidoreductase (isomerizing) (EC 1.1.1.86), encoded by ZYMOP_RS00795.
- NAD + 3-Isopropylmalate <-> NADH + H+ + 2-isopropyl-3-oxosuccinate in the cytosol. 3-Isopropylmalate:NAD+ oxidoreductase (EC 1.1.1.85), encoded by ZYMOP_RS02855.
- 2,3-Dihydroxy-3-methylvalerate -> H2O + 3MOP in the cytosol. (R)-2,3-Dihydroxy-3-methylpentanoate hydro-lyase (EC 4.2.1.9), encoded by ZYMOP_RS05145.
- NADP + 2,3-Dihydroxy-isovalerate <-> NADPH + H+ + 2-Oxo-3-hydroxyisovalerate in the cytosol. (R)-2,3-Dihydroxy-3-methylbutanoate:NADP+ oxidoreductase (isomerizing) (EC 1.1.1.86), encoded by ZYMOP_RS00795.